Nucleotide Salvage Pathway in an organism or community that the file does not name
Subsystem of SRR9220554.asm1 (Gibbons-Lab/2021_microbiome_course_data), a genome-scale metabolic model of an organism or community that the file does not name. It holds 93 reactions and 43 genes.
The model file names no subsystems; reactions are grouped by the subsystem or pathway that their identifiers have in BiGG, VMH, KEGG or MetaCyc, so a group may be only a fragment of its pathway.

- 3 UMP + H2O → Phosphate + Uridine in the periplasm. 3'-nucleotidase (UMP) (periplasm) (EC 3.1.3.6), encoded by k141_19_21.
- 3 CMP + H2O → Cytidine + Phosphate in the periplasm. 3'-nucleotidase (CMP) (periplasm) (EC 3.1.3.6), encoded by k141_19_21.
- 3 AMP + H2O → Adenosine + Phosphate in the periplasm. 3'-nucleotidase (AMP) (periplasm) (EC 3.1.3.6), encoded by k141_19_21.
- Guanosine 3 phosphate + H2O → Guanosine + Phosphate in the periplasm. 3'-nucleotidase (GMP) (periplasm) (EC 3.1.3.6), encoded by k141_19_21.
- AMP + ATP ⇌ 2 ADP in the cytosol. Adenylate kinase (EC 2.7.4.3), encoded by k141_23_315.
- AMP + GTP ⇌ ADP + GDP in the cytosol. Adentylate kinase (GTP) (EC 2.7.4.10, 2.7.4.4), encoded by k141_23_315 or k141_23_97.
- ATP → CAMP + Diphosphate in the cytosol. Adenylate cyclase (EC 4.6.1.1), encoded by k141_23_280.
- CAMP + H2O → AMP + H+ in the cytosol. 3',5'-cyclic-nucleotide phosphodiesterase (EC 3.1.4.17, 3.1.4.53), encoded by k141_23_239.
- Adenosine + ATP → ADP + AMP + H+ in the cytosol. Adenosine kinase (EC 2.7.1.20, 2.7.1.74), encoded by k141_23_315.
- 2 ATP + H+ → P1,P4-Bis(5'-adenosyl) tetraphosphate + Diphosphate in the cytosol. Ap4A synthetase (EC 2.7.7), encoded by k141_23_273.
- P1,P4-Bis(5'-adenosyl) tetraphosphate + H2O → 2 ADP + 2 H+ in the cytosol. Ap4A hydrolase (EC 3.6.1.41), no gene assigned.
- ATP + H2O + H+ → ITP + Ammonium in the cytosol. ATP amine hydrolysis (spontaneous) (EC 3.5.4.17, 3.5.4.18), spontaneous (no gene).
- AMP + ITP ⇌ ADP + IDP in the cytosol. Adentylate kinase (ITP), encoded by k141_23_315.
- H2O + ITP → H+ + IMP + Diphosphate in the cytosol. Nucleoside triphosphate pyrophosphorylase (itp) (EC 3.6.1.-, 3.6.1.8, 3.6.1.9), encoded by k141_22_61 or k141_23_436.
- Cytosine + H2O + H+ → Ammonium + Uracil in the cytosol. Cytosine deaminase (EC 3.5.4.1), encoded by k141_23_60.
- 5,6-dihydrouracil + Nicotinamide adenine dinucleotide ⇌ H+ + Nicotinamide adenine dinucleotide - reduced + Uracil in the cytosol. Dihydrouracil dehydrogenase (NAD) (EC 1.3.1.1), encoded by k141_20_70.
- 5-Phospho-alpha-D-ribose 1-diphosphate + Uracil → Diphosphate + UMP in the cytosol. Uracil phosphoribosyltransferase (EC 2.4.2.9), encoded by k141_23_544.
- H2O + UMP → Phosphate + Uridine in the cytosol. 5'-nucleotidase (UMP) (EC 3.1.3.5), encoded by k141_23_91.
- ATP + UMP ⇌ ADP + UDP in the cytosol. UMP kinase (EC 2.7.4.14, 2.7.4.22, 2.7.4.4), encoded by k141_22_105 or k141_22_137 or (k141_22_105 and k141_22_137).
- ATP + CMP ⇌ ADP + CDP in the cytosol. Cytidylate kinase (CMP) (EC 2.7.4.14, 2.7.4.25), encoded by k141_22_105.
- ATP + CDP ⇌ ADP + CTP in the cytosol. Nucleoside-diphosphate kinase (ATP:CDP) (EC 2.7.4.6), encoded by k141_23_315.
- CTP + H2O → CDP + H+ + Phosphate in the cytosol. Nucleoside-triphosphatase (CTP) (EC 3.6.1.15, 3.6.1.5), encoded by k141_23_435.
- CDP + H+ + Phosphoenolpyruvate → CTP + Pyruvate in the cytosol. Pyruvate kinase(4) (EC 2.7.1.40), encoded by k141_14_148.
- CTP + H2O → CMP + H+ + Diphosphate in the cytosol. Nucleoside triphosphate pyrophosphorylase (ctp) (EC 3.6.1.65, 3.6.1.8, 3.6.1.9), encoded by k141_22_61.
- CTP + Reduced thioredoxin → DCTP + H2O + Oxidized thioredoxin in the cytosol. Ribonucleoside triphosphate reductase  CTP (EC 1.17.4.2), encoded by k141_11_17 or k141_17_16 or (k141_17_16 and k141_17_17).
- DCTP + H2O + H+ → DUTP + Ammonium in the cytosol. DCTP deaminase (EC 3.5.4.13), encoded by k141_16_23.
- DUTP + H2O → DUMP + H+ + Diphosphate in the cytosol. DUTP diphosphatase (EC 3.6.1.-, 3.6.1.23, 3.6.1.9), encoded by k141_22_256 or k141_22_337 or k141_22_61 or k141_23_436.
- DUMP + H2O → Deoxyuridine + Phosphate in the cytosol. 5'-nucleotidase (dUMP) (EC 3.1.3.5, 3.1.3.89), encoded by k141_23_91.
- DUMP + 5,10-Methylenetetrahydrofolate → 7,8-Dihydrofolate + DTMP in the cytosol. Thymidylate synthase (EC 2.1.1.45), encoded by k141_23_252.
- ATP + DTMP ⇌ ADP + DTDP in the cytosol. DTMP kinase (EC 2.7.4.12, 2.7.4.13, 2.7.4.9), encoded by k141_23_493.
- ATP + DTDP ⇌ ADP + DTTP in the cytosol. Nucleoside-diphosphate kinase (ATP:dTDP) (EC 2.7.4.6), encoded by k141_23_315.
- DTTP + H2O → DTMP + H+ + Diphosphate in the cytosol. Nucleoside triphosphate pyrophosphorylase (dttp) (EC 3.6.1.19, 3.6.1.9), encoded by k141_22_337 or k141_22_61.
- DTMP + H2O → Phosphate + Thymidine in the cytosol. 5'-nucleotidase (dTMP) (EC 3.1.3.35, 3.1.3.5, 3.1.3.89), encoded by k141_23_91.
- ATP + Thymidine → ADP + DTMP + H+ in the cytosol. Thymidine kinase (ATP:thymidine) (EC 2.7.1.145, 2.7.1.21), encoded by k141_23_493.
- Phosphate + Thymidine ⇌ 2-Deoxy-D-ribose 1-phosphate + Thymine in the cytosol. Thymidine phosphorylase (EC 2.4.2.2, 2.4.2.4), no gene assigned.
- Deoxyinosine + Phosphate ⇌ 2-Deoxy-D-ribose 1-phosphate + Hypoxanthine in the cytosol. Purine-nucleoside phosphorylase (Deoxyinosine) (EC 2.4.2.1, 2.4.2.4), no gene assigned.
- Hypoxanthine + 5-Phospho-alpha-D-ribose 1-diphosphate → IMP + Diphosphate in the cytosol. Hypoxanthine phosphoribosyltransferase (Hypoxanthine) (EC 2.4.2.8), encoded by k141_23_232.
- Inosine + Phosphate ⇌ Hypoxanthine + Alpha-D-Ribose 1-phosphate in the cytosol. Purine-nucleoside phosphorylase (Inosine) (EC 2.4.2.1, 2.4.2.15), no gene assigned.
- Adenosine + Phosphate ⇌ Adenine + Alpha-D-Ribose 1-phosphate in the cytosol. Purine-nucleoside phosphorylase (Adenosine) (EC 2.4.2.1), encoded by k141_23_388.
- Adenine + 5-Phospho-alpha-D-ribose 1-diphosphate → AMP + Diphosphate in the cytosol. Adenine phosphoribosyltransferase (EC 2.4.2.7, 2.4.2.8), encoded by k141_22_113 or k141_23_232.
- Phosphate + Xanthosine ⇌ Alpha-D-Ribose 1-phosphate + Xanthine in the cytosol. Purine-nucleoside phosphorylase (Xanthosine) (EC 2.4.2.-, 2.4.2.1), no gene assigned.
- 5-Phospho-alpha-D-ribose 1-diphosphate + Xanthine → Diphosphate + Xanthosine 5'-phosphate in the cytosol. Xanthine phosphoribosyltransferase (EC 2.4.2.22, 2.4.2.8), encoded by k141_14_126 or k141_23_232.
- ATP + DUMP ⇌ ADP + DUDP in the cytosol. Uridylate kinase (dUMP) (EC 2.7.4.13, 2.7.4.4, 2.7.4.9), encoded by k141_22_105 or k141_22_137 or k141_23_493.
- ATP + DUDP ⇌ ADP + DUTP in the cytosol. Nucleoside-diphosphate kinase (ATP:dUDP) (EC 2.7.4.6), encoded by k141_23_315.
- ATP + DCDP ⇌ ADP + DCTP in the cytosol. Nucleoside-diphosphate kinase (ATP:dCDP) (EC 2.7.4.6), encoded by k141_23_315.
- DCTP + H2O → DCMP + H+ + Diphosphate in the cytosol. Nucleoside triphosphate pyrophosphorylase (dctp) (EC 3.6.1.12, 3.6.1.65, 3.6.1.9), encoded by k141_22_337 or k141_22_61.
- ATP + DCMP ⇌ ADP + DCDP in the cytosol. Cytidylate kinase (dCMP) (EC 2.7.4.13, 2.7.4.14, 2.7.4.25), encoded by k141_22_105.
- CTP + Flavodoxin (reduced) - obsolete → DCTP + Flavodoxin (oxidized) - obsolete + H2O in the cytosol. Ribonucleoside-triphosphate reductase (CTP) (flavodoxin), encoded by k141_17_16 or (k141_17_16 and k141_17_17).
- CDP + Reduced thioredoxin → DCDP + H2O + Oxidized thioredoxin in the cytosol. Ribonucleoside-diphosphate reductase (CDP) (EC 1.17.4.1), encoded by k141_11_17 or k141_14_82 or (k141_14_80 and k141_14_82).
- CDP + Glutaredoxin (reduced) → DCDP + Glutaredoxin (oxidized) + H2O in the cytosol. Ribonucleoside-diphosphate reductase (CDP) (glutaredoxin), encoded by k141_14_80 and k141_14_82.
- 2 GTP → Cyclic diguanosine monophosphate + 2 Diphosphate in the cytosol. Diguanylate cyclase, encoded by k141_11_82 or k141_23_239 or k141_23_38 or k141_23_386 or k141_23_44.
- GTP + 2 H2O → GMP + 2 H+ + 2 Phosphate in the cytosol. GTP diphosphohydrolase (EC 3.6.1.5), encoded by k141_22_255.
- ATP + GMP ⇌ ADP + GDP in the cytosol. Guanylate kinase (GMP:ATP) (EC 2.7.4.8), encoded by k141_23_97.
- GTP + H2O + H+ → Ammonium + XTP in the cytosol. GTP amine hydrolysis (spontaneous), spontaneous (no gene).
- H2O + XTP → H+ + Diphosphate + Xanthosine 5'-phosphate in the cytosol. Nucleoside triphosphate pyrophosphorylase (xtp) (EC 3.6.1.-, 3.6.1.66), encoded by k141_22_61 or k141_23_436.
- GTP → 3',5'-Cyclic GMP + Diphosphate in the cytosol. Guanylate cyclase (EC 4.6.1.1, 4.6.1.2), encoded by k141_11_82 or k141_23_239 or k141_23_44.
- 3',5'-Cyclic GMP + H2O → GMP + H+ in the cytosol. 3',5'-cyclic-nucleotide phosphodiesterase (EC 3.1.4.17, 3.1.4.35), encoded by k141_11_82 or k141_23_239.
- Guanine + H2O + H+ → Ammonium + Xanthine in the cytosol. Guanine deaminase (EC 3.5.4.3), encoded by k141_16_20.
- Guanine + 5-Phospho-alpha-D-ribose 1-diphosphate → GMP + Diphosphate in the cytosol. Guanine phosphoribosyltransferase (EC 2.4.2.22, 2.4.2.7, 2.4.2.8), encoded by k141_22_113 or k141_23_232.
- H2O + Inosine → Hypoxanthine + D-Ribose in the cytosol. Inosine hydrolase (EC 3.2.2.1, 3.2.2.2, 3.2.2.8), encoded by k141_11_163 or k141_23_119.
- 5-Phosphoguanylyl(3->5)guanosine + H2O → 2 GMP + H+ in the cytosol. Linear diguanylate phosphodiesterase, encoded by k141_11_82.
- ATP + GDP ⇌ ADP + GTP in the cytosol. Nucleoside-diphosphate kinase (ATP:GDP) (EC 2.7.4.6), encoded by k141_23_315.
- ATP + UDP ⇌ ADP + UTP in the cytosol. Nucleoside-diphosphate kinase (ATP:UDP) (EC 2.7.4.6), encoded by k141_23_315.
- H2O + UTP → H+ + Diphosphate + UMP in the cytosol. Nucleoside triphosphate pyrophosphorylase (utp) (EC 3.6.1.8, 3.6.1.9), encoded by k141_22_61 or k141_23_436.
- Reduced thioredoxin + UTP → DUTP + H2O + Oxidized thioredoxin in the cytosol. Ribonucleoside triphosphate reductase  UTP (EC 1.17.4.2), encoded by k141_11_17 or k141_17_16 or (k141_17_16 and k141_17_17).
- Flavodoxin (reduced) - obsolete + UTP → DUTP + Flavodoxin (oxidized) - obsolete + H2O in the cytosol. Ribonucleoside-triphosphate reductase (UTP) (flavodoxin), encoded by k141_17_16 or (k141_17_16 and k141_17_17).
- ATP + H+ + Nicotinate D-ribonucleotide ⇌ Deamino-NAD+ + Diphosphate in the cytosol. Nicotinate-nucleotide adenylyltransferase (EC 2.7.7.1, 2.7.7.18), encoded by k141_22_145.
- H2O + UMP → Phosphate + Uridine in the periplasm. 5'-nucleotidase (UMP) (EC 3.1.3.5), encoded by k141_19_21.
- GTP + H2O → GDP + H+ + Phosphate in the cytosol. Nucleoside-triphosphatase (GTP) (EC 3.6.1.15, 3.6.1.5, 3.6.5.1, 3.6.5.2, 3.6.5.3, 3.6.5.4, 3.6.5.5, 3.6.5.6), encoded by k141_22_365 or k141_23_104 or k141_23_304 or (k141_23_103 and k141_23_104).
- GTP + H2O → GMP + H+ + Diphosphate in the cytosol. Nucleoside triphosphate pyrophosphorylase (gtp) (EC 3.6.1.-, 3.6.1.8, 3.6.1.9), encoded by k141_14_82 or k141_22_61 or k141_23_436.
- ATP + H2O → AMP + H+ + Diphosphate in the cytosol. Nucleoside triphosphate pyrophosphorylase (atp) (EC 3.6.1.8, 3.6.1.9), encoded by k141_22_61.
- H+ + Phosphoenolpyruvate + UDP → Pyruvate + UTP in the cytosol. Pyruvate kinase(2) (EC 2.7.1.40), encoded by k141_14_148.
- GDP + H+ + Phosphoenolpyruvate → GTP + Pyruvate in the cytosol. Pyruvate kinase(3) (EC 2.7.1.40), encoded by k141_14_148.
- ADP + Reduced thioredoxin → DADP + H2O + Oxidized thioredoxin in the cytosol. Ribonucleoside-diphosphate reductase (ADP) (EC 1.17.4.1), encoded by k141_11_17 or k141_14_82 or (k141_14_80 and k141_14_82).
- ATP + DAMP ⇌ ADP + DADP in the cytosol. Deoxyadenylate kinase (EC 2.7.4.11, 2.7.4.13, 2.7.4.3), encoded by k141_23_315.
- ATP + DADP ⇌ ADP + DATP in the cytosol. Nucleoside-diphosphate kinase (ATP:dADP) (EC 2.7.4.6), encoded by k141_23_315.
- DATP + H2O + H+ → DITP(4-) + Ammonium in the cytosol. DATP amine hydrolysis (spontaneous), spontaneous (no gene).
- DITP(4-) + H2O → DIMP C10H12N4O7P + H+ + Diphosphate in the cytosol. Nucleoside triphosphate pyrophosphorylase (ditp) (EC 3.6.1.-, 3.6.1.66), encoded by k141_22_61 or k141_23_436.
- DIMP C10H12N4O7P + H2O → Deoxyinosine + Phosphate in the cytosol. 5'-nucleotidase (dIMP), no gene assigned.
- DATP + H2O → DAMP + H+ + Diphosphate in the cytosol. Nucleoside triphosphate pyrophosphorylase (datp) (EC 3.6.1.19, 3.6.1.9), encoded by k141_22_61.
- ADP + Glutaredoxin (reduced) → DADP + Glutaredoxin (oxidized) + H2O in the cytosol. Ribonucleoside-diphosphate reductase (ADP) (glutaredoxin), encoded by k141_14_80 and k141_14_82.
- GDP + Reduced thioredoxin → DGDP + H2O + Oxidized thioredoxin in the cytosol. Ribonucleoside-diphosphate reductase (GDP) (EC 1.17.4.1), encoded by k141_11_17 or k141_14_82 or (k141_14_80 and k141_14_82).
- ATP + DGMP ⇌ ADP + DGDP in the cytosol. Deoxyguanylate kinase (dGMP:ATP) (EC 2.7.4.12, 2.7.4.13, 2.7.4.8), encoded by k141_23_97.
- ATP + DGDP ⇌ ADP + DGTP in the cytosol. Nucleoside-diphosphate kinase (ATP:dGDP) (EC 2.7.4.6), encoded by k141_23_315.
- DGTP + H2O → DGMP + H+ + Diphosphate in the cytosol. Nucleoside triphosphate pyrophosphorylase (dgtp) (EC 3.6.1.-, 3.6.1.19, 3.6.1.9), encoded by k141_22_61 or k141_23_436.
- GDP + Glutaredoxin (reduced) → DGDP + Glutaredoxin (oxidized) + H2O in the cytosol. Ribonucleoside-diphosphate reductase (GDP) (glutaredoxin), encoded by k141_14_80 and k141_14_82.
- Reduced thioredoxin + UDP → DUDP + H2O + Oxidized thioredoxin in the cytosol. Ribonucleoside-diphosphate reductase (UDP) (EC 1.17.4.1), encoded by k141_11_17 or k141_14_82 or k141_22_61 or (k141_14_80 and k141_14_82).
- Glutaredoxin (reduced) + UDP → DUDP + Glutaredoxin (oxidized) + H2O in the cytosol. Ribonucleoside-diphosphate reductase (UDP) (glutaredoxin), encoded by k141_14_80 and k141_14_82.
- ATP + Reduced thioredoxin → DATP + H2O + Oxidized thioredoxin in the cytosol. Ribonucleoside triphosphate reductase  ATP (EC 1.17.4.2), encoded by k141_11_17 or k141_17_16 or (k141_17_16 and k141_17_17).
- ATP + Flavodoxin (reduced) - obsolete → DATP + Flavodoxin (oxidized) - obsolete + H2O in the cytosol. Ribonucleoside-triphosphate reductase (ATP) (flavodoxin), encoded by k141_17_16 or (k141_17_16 and k141_17_17).
- GTP + Reduced thioredoxin → DGTP + H2O + Oxidized thioredoxin in the cytosol. Ribonucleoside triphosphate reductase  GTP (EC 1.17.4.2), encoded by k141_11_17 or k141_17_16 or (k141_17_16 and k141_17_17).
- Flavodoxin (reduced) - obsolete + GTP → DGTP + Flavodoxin (oxidized) - obsolete + H2O in the cytosol. Ribonucleoside-triphosphate reductase (GTP) (flavodoxin), encoded by k141_17_16 or (k141_17_16 and k141_17_17).
- H2O + Xanthosine → D-Ribose + Xanthine in the cytosol. Xanthosine hydrolase (EC 3.2.2.1), encoded by k141_23_119.

Genes: k141_19_21, k141_23_315, k141_23_97, k141_23_280, k141_22_113, k141_23_232, k141_23_273, k141_23_60, k141_22_105, k141_16_23, k141_11_82, k141_23_239, k141_23_38, k141_23_386, k141_23_44, k141_23_493, k141_20_70, k141_22_256, k141_22_337, k141_22_61, k141_23_436, k141_22_255, k141_16_20, k141_11_163, k141_23_119, k141_22_145, k141_23_91, k141_22_365, k141_23_104, k141_23_304, k141_23_103, k141_23_435, k141_14_82, k141_23_388, k141_14_148, k141_11_17, k141_14_80, k141_17_16, k141_17_17, k141_23_252, k141_22_137, k141_23_544, k141_14_126